Nitrotoluene degradation in Streptococcus pyogenes JRS4
Subsystem of 1150773.3 (emmamglass/PATHGENN), a genome-scale metabolic model of Streptococcus pyogenes JRS4. It holds 3 reactions and 2 genes.
The model file names no subsystems; reactions are grouped by the subsystem or pathway that their identifiers have in BiGG, VMH, KEGG or MetaCyc, so a group may be only a fragment of its pathway.
The model names genes by KEGG entries, such as caph:CGC49_06600. These are probably homologs, not this organism's own genes.

reaction | equation | compartment | EC | gene rule | PMID
rxn07804_c: rxn07804 | Trinitrotoluene + 2 NADPH + 2 H+ ⇌ 4-Hydroxylamino-2,6-dinitrotoluene + H2O + 2 NADP | cytosol | 1.-.-.- | caph:CGC49_06600 or mart:BTR34_17635 | -
rxn07807_c: rxn07807 | 2 NADH + 2 H+ + Trinitrotoluene ⇌ H2O + 2 NAD + 4-Hydroxylamino-2,6-dinitrotoluene | cytosol | 1.-.-.- | caph:CGC49_06600 or mart:BTR34_17635 | -
rxn07832_c: rxn07832 | 2 NADH + 2 H+ + Trinitrotoluene ⇌ 2-Hydroxylamino-4,6-dinitrotoluene + H2O + 2 NAD | cytosol | 1.-.-.- | caph:CGC49_06600 or mart:BTR34_17635 | -

Genes: caph:CGC49_06600, mart:BTR34_17635